# Cardiolipin Biosynthesis CL(i-12:0/i-13:0/a-15:0/16:0) (SMP0382210)

Organism: Homo sapiens
Category: Metabolite Pathway / Metabolic

## Reactions among these elements
1. Dihydroxyacetone phosphate + NADH => Glycerol 3-phosphate + NAD; enzyme: Glycerol-3-phosphate dehydrogenase [NAD(+)], cytoplasmic (GPD1)
2. Isododecanoyl-CoA + Glycerol 3-phosphate => Coenzyme A + LysoPA(i-12:0/0:0); enzyme: Glycerol-3-phosphate acyltransferase (GPAM)
3. LysoPA(i-12:0/0:0) + Isotridecanoyl-CoA => PA(i-12:0/i-13:0) + Coenzyme A; enzyme: 1-Acyl-sn-glycerol-3-phosphate acyltransferase epsilon (AGPAT5)
4. Cytidine triphosphate + PA(i-12:0/i-13:0) => Pyrophosphate + CDP-DG(i-12:0/i-13:0); enzyme: Phosphatidate cytidylyltransferase 2 (CDS2)
5. CDP-DG(i-12:0/i-13:0) + Glycerol 3-phosphate => PGP(i-12:0/i-13:0) + Cytidine monophosphate; enzyme: CDP-diacylglycerol--glycerol-3-phosphate 3-phosphatidyltransferase, mitochondrial (PGS1)

## Proteins
Glycerol-3-phosphate dehydrogenase [NAD(+)], cytoplasmic (GPD1, P21695); 1-Acyl-sn-glycerol-3-phosphate acyltransferase epsilon (AGPAT5, Q9NUQ2); Phosphatidate cytidylyltransferase 2 (CDS2, O95674); CDP-diacylglycerol--glycerol-3-phosphate 3-phosphatidyltransferase, mitochondrial (PGS1, Q32NB8); Phosphatidylglycerophosphatase and protein-tyrosine phosphatase 1 (PTPMT1, Q8WUK0); Cardiolipin synthase (CRLS1, Q9UJA2); Glycerol-3-phosphate acyltransferase

## Genes in the diagram
GPAM

## Metabolites
CDP-DG(i-12:0/i-13:0); Coenzyme A; Cytidine monophosphate; Cytidine triphosphate; Dihydroxyacetone phosphate; Glycerol 3-phosphate; Hydrogen Ion; Isododecanoyl-CoA; Isotridecanoyl-CoA; LysoPA(i-12:0/0:0); NAD; NADH; PA(i-12:0/i-13:0); PG(16:0/16:0); PGP(i-12:0/i-13:0); Phosphate; Pyrophosphate; Water

## Summary
Cardiolipin (CL) is an important component of the inner mitochondrial membrane where it constitutes about 20% of the total lipid composition. It is essential for the optimal function of numerous enzymes that are involved in mitochondrial energy metabolism (Wikipedia). Cardiolipin biosynthesis occurs mainly in the mitochondria, but there also exists an alternative synthesis route for CDP-diacylglycerol that takes place in the endoplasmic reticulum. This second route may supplement this pathway. All membrane-localized enzymes are coloured dark green in the image. First, dihydroxyacetone phosphate (or glycerone phosphate) from glycolysis is used by the cytosolic enzyme glycerol-3-phosphate dehydrogenase [NAD(+)] to synthesize sn-glycerol 3-phosphate. Second, the mitochondrial outer membrane enzyme glycerol-3-phosphate acyltransferase esterifies an acyl-group to the sn-1 position of sn-glycerol 3-phosphate to form 1-acyl-sn-glycerol 3-phosphate (lysophosphatidic acid or LPA). Third, the enzyme 1-acyl-sn-glycerol-3-phosphate acyltransferase converts LPA into phosphatidic acid (PA or 1,2-diacyl-sn-glycerol 3-phosphate) by esterifying an acyl-group to the sn-2 position of the glycerol backbone. PA is then transferred to the inner mitochondrial membrane to continue cardiolipin synthesis. Fourth, magnesium-dependent phosphatidate cytidylyltransferase catalyzes the conversion of PA into CDP-diacylglycerol. Fifth, CDP-diacylglycerol--glycerol-3-phosphate 3-phosphatidyltransferase synthesizes phosphatidylglycerophosphate (PGP). Sixth, phosphatidylglycerophosphatase and protein-tyrosine phosphatase dephosphorylates PGP to form phosphatidylglycerol (PG). Last, cardiolipin synthase catalyzes the synthesis of cardiolipin by transferring a phosphatidyl group from a second CDP-diacylglycerol to PG. It requires a divalent metal cation cofactor.

## References
PMID 16678169, PMID 21173190, PMID 22409430, PMID 18238778, PMID 16460752, PMID 24549054, PMID 7772607, PMID 14702039, PMID 17974005